One subsystem of SRR9220252.asm1 (Gibbons-Lab/2021_microbiome_course_data), a genome-scale metabolic model of an organism or community that the file does not name: 13 reactions and 14 genes.
The model file names no subsystems; reactions are grouped by the subsystem or pathway that their identifiers have in BiGG, VMH, KEGG or MetaCyc, so a group may be only a fragment of its pathway.

reaction | equation | compartment | EC | gene rule | PMID
3-sulfino-alanine transaminase (irreversible) | 3-Sulfino-L-alanine + 2-Oxoglutarate + H+ <=> 3-Sulfinopyruvate + L-Glutamate | cytosol | 2.6.1.1 | k141_45_47 | -
Alanyl aminopeptidase (cys-gly) | Cys Gly + H2O => L-Cysteine + Glycine | cytosol | 3.4.11.1, 3.4.11.2, 3.4.11.23, 3.4.13.-, 3.4.13.18 | k141_28_10 or k141_28_37 or k141_73_20 | -
Cysteine Desulfhydrase | L-Cysteine + H2O => Hydrogen sulfide + Ammonium + Pyruvate | cytosol | 4.4.1.1, 4.4.1.28, 4.4.1.8 | k141_10_41 or k141_45_27 or k141_57_2 or k141_74_162 | -
Cysteine synthase | O-Acetyl-L-serine + Hydrogen sulfide => Acetate + L-Cysteine + H+ | cytosol | 2.5.1.47, 2.5.1.65 | k141_38_36 or k141_74_163 | -
Cysteine desulfurase | L-Cysteine <=> L-Alanine + Sulfur | cytosol | - | k141_28_10 | -
Cysteine transaminase | 2-Oxoglutarate + L-Cysteine => L-Glutamate + Mercaptopyruvate | cytosol | 2.6.1.1, 2.6.1.3 | k141_17_4 or k141_45_47 | -
Cysteine synthase | O-Acetyl-L-serine + Hydrogen sulfide => Acetate + L-Cysteine + H+ | cytosol | 2.5.1.47, 2.5.1.65 | k141_74_163 | -
ASPA2 | 3-Sulfino-L-alanine + 2-Oxoglutarate + H+ => 3-Sulfinopyruvate + L-Glutamate | cytosol | - | k141_45_47 | -
Phosphoadenylyl-sulfate reductase (thioredoxin) | 3'-Phosphoadenylyl sulfate + Reduced thioredoxin => 2 H+ + Adenosine 3',5'-bisphosphate + Sulfite + Oxidized thioredoxin | cytosol | 1.8.4.8 | k141_73_57 | -
Serine O-acetyltransferase | Acetyl-CoA + L-Serine <=> O-Acetyl-L-serine + Coenzyme A | cytosol | 2.3.1.30 | k141_26_35 or k141_63_74 | -
Cysteine synthase  Thiosulfate | O-Acetyl-L-serine + Reduced thioredoxin + Thiosulfate => Acetate + L-Cysteine + H+ + Sulfite + Oxidized thioredoxin | cytosol | 2.5.1.47, 2.5.1.49, 4.2.99.8 | k141_38_36 or k141_74_163 | -
O-acetyl-L-serine sulfhydrylase | O-Acetyl-L-serine + Thiosulfate => Acetate + S-Sulfo-L-cysteine | cytosol | 2.5.1.47 | k141_10_41 or k141_74_163 | -
S-sulfo-L-cysteine sulfite lyase | 2 Reduced glutathione + S-Sulfo-L-cysteine => L-Cysteine + Oxidized glutathione + H+ + Sulfite | cytosol | - | - | -

Subsystem: Cysteine Metabolism